One subsystem of Model Exported from COBRA Toolbox (emilpaulitz/PCM), a genome-scale metabolic model of Arabidopsis thaliana: 21 reactions and 33 genes.

1. Phosphoglucomutase, EC 5.4.2.2
   beta-D-glucose 6-phosphate ⇌ Glucose 1-phosphate  (chloroplast)
   Genes: LOC11414670 or lcl_NC_053042.1_prot_XP_003592358.1_5220 or lcl_NC_053049.1_prot_XP_024628541.1_5145 or lcl_NC_053049.1_prot_XP_039684761.1_5146

2. alpha-D-glucose 1,6-phosphomutase, EC 5.4.2.2
   2 H+, proton + Glucose 1-phosphate ⇌ D-Glucose 6-phosphate  (chloroplast)
   Genes: LOC11414670 or lcl_NC_053042.1_prot_XP_003592358.1_5220

3. D-glucose-6-phosphate aldose-ketose-isomerase, EC 5.3.1.9
   D-Glucose 6-phosphate ⇌ D-Fructose 6-phosphate  (chloroplast)
   Genes: LOC11426025 or lcl_NC_053046.1_prot_XP_003615260.2_2933

4. UDP-glucose:D-fructose-6-phosphate 2-alpha-D-glucosyltransferase, EC 2.4.1.14
   UDP-Glucose + D-Fructose 6-phosphate → Uridine diphosphate + H+, proton + Sucrose 6'-phosphate  (chloroplast)
   Genes: Potri.018G124700 or Potri.018G025100 or Potri.006G064300 or Potri.017G057800 or Potri.013G095500 or Potri.001G317600
   Note: Evidence and GPR from Uniprot or BRENDA

5. UDP-glucose:D-fructose 2-alpha-D-glucosyltransferase, EC 2.4.1.13
   UDP-Glucose + D-Fructose ⇌ Uridine diphosphate + H+, proton + Sucrose  (chloroplast)
   Genes: SUS2
   Note: Evidence and GPR from Uniprot or BRENDA

6. G1P adenylyltransferase, EC 2.7.7.27
   Adenosine 5-triphosphate + H+, proton + Glucose 1-phosphate → Diphosphate, Pyrophosphate + ADP-Glucose  (chloroplast)
   Genes: (APS2 and lcl_NC_053044.1_prot_XP_013462140.1_5641) or (APS2 and APL4) or (APS2 and APL3) or (APS2 and APL1) or (lcl_NC_053044.1_prot_XP_013462140.1_5641 and (lcl_NC_053044.1_prot_XP_003601480.1_3515 or lcl_NC_053046.1_prot_XP_003617925.1_4604)) or (APL4 and (lcl_NC_053044.1_prot_XP_003601480.1_3515 or lcl_NC_053046.1_prot_XP_003617925.1_4604)) or (APL3 and (lcl_NC_053044.1_prot_XP_003601480.1_3515 or lcl_NC_053046.1_prot_XP_003617925.1_4604)) or (APL1 and (lcl_NC_053044.1_prot_XP_003601480.1_3515 or lcl_NC_053046.1_prot_XP_003617925.1_4604))

7. starch synthase, EC 2.4.1.21
   H2O, water + ADP-Glucose → Adenosine 5-diphosphate + H+, proton + Starch, X+1 glucose units  (chloroplast)
   Genes: LOC25486162

8. ATP:D-fructose 6-phosphotransferase, EC 2.7.1.1, 2.7.1.4
   Adenosine 5-triphosphate + H+, proton + D-Fructose → Adenosine 5-diphosphate + D-Fructose 6-phosphate  (chloroplast)
   Genes: AT1G66430

9. UDP-glucose:glycogen 4-alpha-D-glucosyltransferase, EC 2.4.1.242
   UDP-Glucose + Starch, X+1 glucose units → Uridine diphosphate + H+, proton + Starch, X+2 glucose units  (chloroplast)
   Genes: LOC25484575 or LOC25500617

10. starch synthase, EC 2.4.1.21
   ADP-Glucose + Starch, X+2 glucose units → Adenosine 5-diphosphate + H+, proton + Starch, X+3 glucose units  (chloroplast)
   Genes: LOC25486162

11. disproportionating enzyme, EC 2.4.1.25
   2 Starch, X+3 glucose units → Glucose + Starch, X+5 glucose units  (chloroplast)
   Genes: LOC11440463

12. amylase, EC 3.2.1.1, 3.2.1.2
   H2O, water + Starch, X+5 glucose units → Maltose + Starch, X+3 glucose units  (chloroplast)

13. disproportionating enzyme, EC 2.4.1.25
   Maltose + Starch, X+1 glucose units → Glucose + Starch, X+2 glucose units  (chloroplast)
   Genes: LOC11440463

14. disproportionating enzyme, EC 2.4.1.25
   Maltose + Starch, X+2 glucose units → Glucose + Starch, X+3 glucose units  (chloroplast)
   Genes: LOC11440463

15. (starch) phosphorylase, EC 3.2.1.1, 2.4.1.1
   Orthophosphate + Starch, X+2 glucose units → Glucose 1-phosphate + Starch, X+1 glucose units  (chloroplast)
   Genes: AMY3 and (lcl_NC_053044.1_prot_XP_013460123.1_2152 or lcl_NC_053044.1_prot_XP_024635987.1_2151)

16. starch synthase, EC 2.4.1.21
   ADP-Glucose + Starch, X+1 glucose units → Adenosine 5-diphosphate + H+, proton + Starch, X+2 glucose units  (chloroplast)
   Genes: LOC25486162

17. UDP-glucose:glycogen 4-alpha-D-glucosyltransferase, EC 2.4.1.242
   UDP-Glucose + Starch, X+2 glucose units → Uridine diphosphate + H+, proton + Starch, X+3 glucose units  (chloroplast)
   Genes: LOC25484575 or LOC25500617

18. ADP-glucose glucose-1-phosphohydrolase, EC 3.6.1.21
   H2O, water + ADP-Glucose → Adenosine 5-monophosphate + 2 H+, proton + Glucose 1-phosphate  (chloroplast)
   Genes: NUDX14
   Note: Imported from aragem model, gpr from Uniprot

19. sucrose glucohydrolase, EC 3.2.1.10, 3.2.1.20, 3.2.1.26, 3.2.1.48
   H2O, water + Sucrose → Glucose + D-Fructose  (chloroplast)
   Note: Evidence and GPR from Uniprot or BRENDA

20. sucrose-6F-phosphate phosphohydrolase, EC 3.1.3.24
   H2O, water + Sucrose 6'-phosphate → Orthophosphate + 2 H+, proton + Sucrose  (chloroplast)
   Genes: Potri.006G199800 or Potri.008G013300 or Potri.016G066100
   Note: Evidence and GPR from Uniprot or BRENDA

21. trehalose-6-phosphate phosphohydrolase, EC 3.1.3.12
   H2O, water + alpha,alpha'-Trehalose 6-phosphate → Orthophosphate + 2 H+, proton + alpha,alpha-Trehalose  (chloroplast)
   Genes: A0AAN7RLJ0
   Note: Imported from aragem model, gpr from Uniprot

Genes: LOC25484575, LOC25500617, LOC11426025, lcl_NC_053046.1_prot_XP_003615260.2_2933, LOC11414670, lcl_NC_053042.1_prot_XP_003592358.1_5220, lcl_NC_053049.1_prot_XP_024628541.1_5145, lcl_NC_053049.1_prot_XP_039684761.1_5146, APS2, lcl_NC_053044.1_prot_XP_013462140.1_5641, APL4, APL3, APL1, lcl_NC_053044.1_prot_XP_003601480.1_3515, lcl_NC_053046.1_prot_XP_003617925.1_4604, LOC25486162, LOC11440463, AMY3, lcl_NC_053044.1_prot_XP_013460123.1_2152, lcl_NC_053044.1_prot_XP_024635987.1_2151, NUDX14, AT1G66430, A0AAN7RLJ0, SUS2, Potri.006G199800, Potri.008G013300, Potri.016G066100, Potri.018G124700, Potri.018G025100, Potri.006G064300, Potri.017G057800, Potri.013G095500, Potri.001G317600

Subsystem: Starch and sucrose metabolism